525381.4 (emmamglass/PATHGENN): Starch and sucrose metabolism
Organism: Streptococcus pneumoniae TCH8431/19A
14 reactions and 19 genes.
The model file names no subsystems; reactions are grouped by the subsystem or pathway that their identifiers have in BiGG, VMH, KEGG or MetaCyc, so a group may be only a fragment of its pathway.
The model names genes by KEGG entries, such as snt:SPT_1660. These are probably homologs, not this organism's own genes.

reaction | equation | compartment | EC | gene rule | PMID
R06212 | Sucrose + Protein N-pros-phosphohistidine <-> 6-Phosphosucrose + Protein histidine | cytosol | 2.7.1.69 | snt:SPT_1660 | -
Beta-Fructofuranosidase | H2O + 6-Phosphosucrose <-> D-glucose-6-phosphate + D-Fructose | cytosol | 3.2.1.26 | snt:SPT_1662 or snt:SPT_1719 | -
Sucrose:Phosphate Alpha-D-Glucosyltransferase | Phosphate + Sucrose <-> D-Fructose + Glucose-1-phosphate | cytosol | 2.4.1.7 | spnn:T308_08615 | -
1,4-alpha-D-Glucan:orthophosphate alpha-D-glucosyltransferase | Amylose + Glucose-1-phosphate <-> Starch + Phosphate | cytosol | 2.4.1.1 | axl:AXY_17360 or theu:HPC62_18380 or spd:SPD_1932 or snt:SPT_1164 or spn:SP_2107 | -
Adenosine Diphosphate Glucose Pyrophosphorylase | ATP + Glucose-1-phosphate -> ADPglucose + PPi | cytosol | 2.7.7.27 | spn:SP_1122 or spn:SP_1123 | -
rxn11965 | TRHL + Protein N-pros-phosphohistidine <-> Trehalose 6-phosphate + Protein histidine | cytosol | 2.7.1.69 | snt:SPT_1802 | -
Alpha,Alpha-Trehalose-6-Phosphate Phosphoglucohydrolase | H2O + Trehalose 6-phosphate <-> ALPHA-D-GLUCOSE + 6-O-phosphonato-alpha-D-glucopyranose | cytosol | 3.2.1.122 | snt:SPT_1800 | -
R06088 | H2O + Sucrose <-> FRUCTOSE + ALPHA-D-GLUCOSE | cytosol | 3.2.1.20, 3.2.1.26, 3.2.1.48 | snt:SPT_1662 or pbp:STSP1_01651 or snt:SPT_1719 or laci:CW733_16145 | -
Isomaltose 6-alpha-D-glucanohydrolase | Brachiose + H2O <-> beta-D-Glucose + ALPHA-D-GLUCOSE | cytosol | 3.2.1.10 | tur:AT726_07565 | -
Cellobiose Glucohydrolase | CELB + H2O <-> 2 beta-D-Glucose | cytosol | 3.2.1.21 | noa:BKM31_32915 | -
maltose glucohydrolase | Maltose + H2O <-> 2 ALPHA-D-GLUCOSE | cytosol | 3.2.1.20 | pbp:STSP1_01651 or laci:CW733_16145 | -
Hexokinase | ATP + FRUCTOSE <-> ADP + H+ + 6-O-phosphonato-beta-D-fructofuranose | cytosol | 2.7.1.1, 2.7.1.4 | snt:SPT_1659 | -
Protein-N(pai)-phosphohistidine:sugar N(pai)-phosphotransferase | Maltose + Protein N-pros-phosphohistidine <-> maltose-6-phosphate + Protein histidine | cytosol | 2.7.1.69 | spnn:T308_03545 | -
D-Glucoside glucohydrolase | D-Glucoside + H2O <-> ROH + D-Glucose | cytosol | 3.2.1.21 | noa:BKM31_32915 | -